Pathway: Styrene degradation - Burkholderia cepacia GG4
KEGG pathway bct00643
Organism: Burkholderia cepacia GG4 (Prokaryotes > Bacteria > Betaproteobacteria > Burkholderia)
The steps and any description are KEGG's general ones. This genome's genes are matched to them by orthology.
Class: Metabolism > Xenobiotics biodegradation and metabolism

## Reactions
Homogentisate => 4-Maleylacetoacetate. Homogentisate + Oxygen <=> 4-Maleylacetoacetate (R02519, EC 1.13.11.5). Catalysed by homogentisate 1,2-dioxygenase: GEM_2708.
4-Maleylacetoacetate <=> 4-Fumarylacetoacetate (R03181, EC 5.2.1.2). Catalysed by maleylacetoacetate isomerase: GEM_0629, GEM_4470.
4-Fumarylacetoacetate => Fumarate + Acetoacetate. Acetoacetate + Fumarate <=> 4-Fumarylacetoacetate + H2O (R01364, EC 3.7.1.2). Catalysed by fumarylacetoacetase: GEM_2707; fumarylacetoacetate (FAA) hydrolase: GEM_0525.
Acrylic acid => Propenoyl-CoA. Acetyl-CoA + Acrylic acid <=> Acetate + Propenoyl-CoA (R05509, EC 2.8.3.12). Catalysed by glutaconate CoA-transferase, subunit B: GEM_4081.
Acrylamide => Acrylic acid. Acrylic acid + Ammonia <=> Acrylamide + H2O (R05551, EC 3.5.1.4). Catalysed by amidase: GEM_0184, GEM_3786.
3-Vinylcatechol => 2-Hydroxy-6-oxoocta-2,4,7-trienoate. 3-Vinylcatechol + Oxygen <=> 2-Hydroxy-6-oxoocta-2,4,7-trienoate (R05404, EC 1.13.11.2). Catalysed by catechol 2,3-dioxygenase: GEM_5406.
2-Hydroxy-6-oxoocta-2,4,7-trienoate => Acrylic acid + 2-Hydroxy-2,4-pentadienoate. 2-Hydroxy-6-oxoocta-2,4,7-trienoate + H2O <=> 2-Hydroxy-2,4-pentadienoate + Acrylic acid (R05362, EC 3.7.1.9). Catalysed by 2-hydroxymuconate-semialdehyde hydrolase: GEM_5398.
Phenylacetaldehyde => Phenylacetic acid. Phenylacetaldehyde + NAD+ + H2O <=> Phenylacetic acid + NADH + H+ (R02536, EC 1.2.1.39). Catalysed by phenylacetaldehyde dehydrogenase: GEM_3682, GEM_5083, GEM_5541.
2-Phenylacetamide => Phenylacetic acid. 2-Phenylacetamide + H2O <=> Phenylacetic acid + Ammonia (R02540, EC 3.5.1.4). Catalysed by amidase: GEM_0184, GEM_3786.
Phenylacetonitrile => Phenylacetic acid. Phenylacetonitrile + 2 H2O <=> Phenylacetic acid + Ammonia (R07855, EC 3.5.5.1). Catalysed by nitrilase: GEM_2822.
